ModelinRefCondition_cbp_c (bgoli/cbmpy-dev): Lipopolysaccharide Biosynthesis / Recycling
Organism: an organism or community that the file does not name
5 reactions.
The model file names no subsystems; reactions are grouped by the subsystem or pathway that their identifiers have in BiGG, VMH, KEGG or MetaCyc, so a group may be only a fragment of its pathway.

- (R)-3-Hydroxytetradecanoyl-[acyl-carrier protein] + UDP-N-acetyl-D-glucosamine <=> acyl carrier protein + UDP-3-O-(3-hydroxytetradecanoyl)-N-acetylglucosamine in the cytosol. UDP-N-acetylglucosamine acyltransferase (EC 2.3.1.129), no gene assigned.
- H2O + UDP-3-O-(3-hydroxytetradecanoyl)-N-acetylglucosamine => Acetate + UDP-3-O-(3-hydroxytetradecanoyl)-D-glucosamine in the cytosol. UDP-3-O-acetylglucosamine deacetylase (EC 3.5.1.108), no gene assigned.
- (R)-3-Hydroxytetradecanoyl-[acyl-carrier protein] + UDP-3-O-(3-hydroxytetradecanoyl)-D-glucosamine => H+ + acyl carrier protein + UDP-2,3-bis(3-hydroxytetradecanoyl)glucosamine in the cytosol. UDP-3-O-(3-hydroxymyristoyl)glucosamine acyltransferase (EC 2.3.1.191), no gene assigned.
- H2O + UDP-2,3-bis(3-hydroxytetradecanoyl)glucosamine => 2 H+ + 2,3-Bis(3-hydroxytetradecanoyl)-beta-D-glucosaminyl 1-phosphate + UMP in the cytosol. UDP-sugar hydrolase (EC 3.6.1.54), no gene assigned.
- 2,3-Bis(3-hydroxytetradecanoyl)-beta-D-glucosaminyl 1-phosphate + UDP-2,3-bis(3-hydroxytetradecanoyl)glucosamine => H+ + UDP + Lipid A Disaccharide in the cytosol. Lipid A disaccaride synthase (EC 2.4.1.182), no gene assigned.